Pseudomonas aeruginosa UCBPP-PA14 ABTGC (ccomee/python-file): Methionine metabolism
Organism: Pseudomonas aeruginosa UCBPP-PA14
4 reactions and 4 genes.

reaction | equation | compartment | EC | gene rule | PMID
rxn01303: Homoserine O trans acetylase | Acetyl-CoA + L-Homoserine => CoA + O-Acetyl-L-homoserine | cytosol | 2.3.1.31 | metX | -
rxn00950: cystathionine b-lyase reversible | H2O + Cystathionine => NH3 + Pyruvate + Homocysteine | cytosol | 4.4.1.8 | PA14_05230 | -
rxn00141: Adenosylhomocysteinase | H2O + S-Adenosyl-homocysteine => Homocysteine + Adenosine | cytosol | 3.3.1.1 | sahH | -
rxn00126: Methionine adenosyltransferase | H2O + ATP + L-Methionine => Phosphate + PPi + S-Adenosyl-L-methionine + H+ | cytosol | 2.5.1.6 | metK | -